Ubiquinone and other terpenoid-quinone biosynthesis in Lactobacillus sp. UMNPBX6
Subsystem of Lactobacillus sp. UMNPBX6 (Tjmoutinho/Lactobacillus), a genome-scale metabolic model of Lactobacillus sp. UMNPBX6. It holds 7 reactions and 1 gene.
The model file names no subsystems; reactions are grouped by the subsystem or pathway that their identifiers have in BiGG, VMH, KEGG or MetaCyc, so a group may be only a fragment of its pathway.

- 2-Oxoglutarate + L-Tyrosine <=> L-Glutamate + p-hydroxyphenylpyruvate in the cytosol. L-Tyrosine:2-oxoglutarate aminotransferase (EC 2.6.1.1, 2.6.1.5, 2.6.1.57), encoded by 2042041_._3_._peg_._26.
- S-Adenosyl-L-methionine + 2-Octaprenyl-6-methoxy-1,4-benzoquinone => S-Adenosyl-homocysteine + H+ + 2-Octaprenyl-3-methyl-6-methoxy-1,4-benzoquinone in the cytosol. rxn03397_c (EC 2.1.1.201), no gene assigned.
- NADPH + O2 + H+ + 2-Octaprenyl-3-methyl-6-methoxy-1,4-benzoquinone => H2O + NADP + 2-Octaprenyl-3-methyl-5-hydroxy-6-methoxy-1,4-benzoquinone in the cytosol. 2-Octaprenyl-3-methyl-6-methoxy-1,4-benzoquinone ,NADPH2:oxygen oxidoreductase (EC 1.14.13.-), no gene assigned.
- S-Adenosyl-L-methionine + 2-Octaprenyl-3-methyl-5-hydroxy-6-methoxy-1,4-benzoquinone => S-Adenosyl-homocysteine + H+ + Ubiquinone-8 in the cytosol. 3-demethylubiquinone-9 3-o-methyltransferase (EC 2.1.1.64), no gene assigned.
- 4-Hydroxybenzoate + Farnesylfarnesylgeraniol => PPi + H+ + 3-Octaprenyl-4-hydroxybenzoate in the cytosol. all-trans-octaprenyl-diphosphate:4-hydroxybenzoate 3-octaprenyltransferase (EC 2.5.1.-, 2.5.1.39), no gene assigned.
- H+ + 3-Octaprenyl-4-hydroxybenzoate => CO2 + 2-Octaprenylphenol in the cytosol. 3-octaprenyl-4-hydroxybenzoate carboxy-lyase (EC 4.1.1.-), no gene assigned.
- S-Adenosyl-L-methionine + 2-Octaprenyl-6-hydroxyphenol => S-Adenosyl-homocysteine + H+ + 2-Octaprenyl-6-methoxyphenol in the cytosol. S-adenosyl-L-methionine:3-(all-trans-octaprenyl)benzene-1,2-diol 2-O-methyltransferase (EC 2.1.1.222), no gene assigned.